Reactions with no subsystem in Staphylococcus aureus (strain N315)
Subsystem of Path2Models BMID000000140807, a genome-scale metabolic model of Staphylococcus aureus (strain N315). It holds 21 reactions and 41 genes.

reaction | equation | compartment | EC | gene rule | PMID
succinate:acceptor oxidoreductase | AH2 + fumarate(2-) <=> succinate(2-) + an oxidized electron acceptor | intracellular | 1.3.99.1 | SA0994 or SA0995 or SA0996 | -
R02508 | H(+) + succinate(2-) + cystathionine <=> L-cysteine zwitterion + O-succinyl-L-homoserinate(1-) | intracellular | 2.5.1.48 | SA0347 or SA0419 | -
O3-acetyl-L-serine:thiosulfate 2-amino-2-carboxyethyltransferase (reducing, L-cysteine-forming) | H(+) + thioredoxin + trioxidosulfanidosulfate(1-) + O-acetyl-L-serine zwitterion <=> thioredoxin disulfide + acetate + L-cysteine zwitterion + HSO(3)(-) | intracellular | 2.5.1.47, 2.5.1.49, 4.2.99.8 | SA0112 or SA0418 or SA0471 | -
citrate oxaloacetate-lyase (forming acetate from the pro-S carboxymethyl group of citrate) | citrate <=> acetate + oxaloacetate | intracellular | 4.1.3.6 | SA1518 | -
2-Propyn-1-al:NAD+ oxidoreductase | H2O + prop-2-ynal + NAD(+) <=> 2 H(+) + NADH(2-) + propynoate | intracellular | 1.2.1.3 | SA0162 or SA1736 or SA1924 | -
pyruvate:NAD+ 2-oxidoreductase (CoA-acetylating) | CoA + pyruvate + NAD(+) <=> NADH(2-) + CO(2) + acetyl-CoA(4-) | intracellular | 1.2.1.-, 1.2.1.51, 1.2.4.1, 1.8.1.4, 2.3.1.12 | SA0218 or SA0943_1 or SA0944 or SA0945 or SA0946 or SA1349 | -
Acetyl-CoA:carbon-dioxide ligase (ADP-forming) | acetyl-CoA(4-) + Carboxybiotin-carboxyl-carrier protein <=> malonyl-CoA(5-) + Holo-[carboxylase] | intracellular | 6.4.1.2 | SA1357 or SA1358 or SA1434 or SA1435 or SA1522 or SA1523 | -
biotin-carboxyl-carrier-protein:carbon-dioxide ligase (ADP-forming) | ATP + bicarbonate + Holo-[carboxylase] <=> Carboxybiotin-carboxyl-carrier protein + ADP + phosphate | intracellular | 6.3.4.14 | SA1357 or SA1434 or SA1358 or SA1435 or SA1522 or SA1523 | -
3-methyl-2-oxobutanoate:[dihydrolipoyllysine-residue (2-methylpropanoyl)transferase] lipoyllysine 2-oxidoreductase (decarboxylating, acceptor-2-methylpropanoylating) | H(+) + 3-methyl-2-oxobutanoate + Enzyme N6-(lipoyl)lysine <=> CO(2) + [Dihydrolipoyllysine-residue (2-methylpropanoyl)transferase] S-(2-methylpropanoyl)dihydrolipoyllysine | intracellular | 1.2.4.4 | SA1347 or SA1348 | -
(S)-3-Methyl-2-oxopentanoate:[dihydrolipoyllysine-residue (2-methylpropanoyl)transferase] lipoyllysine 2-oxidoreductase (decarboxylating, acceptor-2-methylpropanoylating) | H(+) + (S)-3-methyl-2-oxovalerate + Enzyme N6-(lipoyl)lysine <=> CO(2) + [Dihydrolipoyllysine-residue (2-methylpropanoyl)transferase] S-(2-methylbutanoyl)dihydrolipoyllysine | intracellular | 1.2.4.4 | SA1347 or SA1348 | -
4-methyl-2-oxopentanoate:[dihydrolipoyllysine-residue (2-methylpropanoyl)transferase] lipoyllysine 2-oxidoreductase (decarboxylating, acceptor-2-methylpropanoylating) | H(+) + 4-methyl-2-oxopentanoate + Enzyme N6-(lipoyl)lysine <=> CO(2) + [Dihydrolipoyllysine-residue (2-methylpropanoyl)transferase] S-(3-methylbutanoyl)dihydrolipoyllysine | intracellular | 1.2.4.4 | SA1347 or SA1348 | -
2-Oxoglutarate dehydrogenase complex | CoA + 2-oxoglutarate + NAD(+) <=> NADH(2-) + CO(2) + succinyl-CoA(5-) | intracellular | 1.2.1.52, 1.2.4.2, 1.8.1.4, 2.3.1.61 | SA0946 or SA1131 or SA1132 or SA1244 or SA1245 or SA1349 | -
2-oxoglutarate:[dihydrolipoyllysine-residue succinyltransferase]-lipoyllysine 2-oxidoreductase (decarboxylating, acceptor-succinylating) | 2 H(+) + 2-oxoglutarate + Enzyme N6-(lipoyl)lysine <=> CO(2) + [Dihydrolipoyllysine-residue succinyltransferase] S-succinyldihydrolipoyllysine | intracellular | 1.2.4.2 | SA0946 or SA1131 or SA1132 or SA1244 or SA1245 or SA1349 | -
R09094 | H(+) + formate <=> CO(2) + H2 | intracellular | - | SA0171 or SA2102 | -
RXN-13158.c | NAD(+) + (2R,3S)-3-isopropylmalate(2-) <=> NADH(2-) + CO(2) + 4-methyl-2-oxopentanoate | intracellular | 1.1.1.85 | SA1863 | -
methanol:hydrogen-peroxide oxidoreductase | 2 H2O + formaldehyde <=> methanol + hydrogen peroxide | intracellular | 1.11.1.21, 1.11.1.6, 1.11.1.7 | SA1170 | -
Cystathionine L-homocysteine-lyase (deaminating) | H2O + cystathionine <=> homocysteine zwitterion + NH4(+) + pyruvate | intracellular | 4.4.1.8 | SA0346 | -
2-Acetolactate pyruvate-lyase (carboxylating) | pyruvate + 2-Hydroxyethyl-ThPP <=> H(+) + 2-acetyllactate + Thiamine diphosphate | intracellular | 2.2.1.6 | SA1859 or SA1860 or SA2008 | -
citrate hydroxymutase | isocitrate(3-) <=> citrate | intracellular | 4.2.1.3 | SA1184 | -
3-isopropylmalate dehydratase | (2S)-2-isopropylmalate(2-) <=> (2R,3S)-3-isopropylmalate(2-) | intracellular | 4.2.1.33 | SA1864 or SA1865 | -
BIOMASS_REACTION | glycine + L-tyrosine zwitterion + L-aspartate(1-) + L-lysinium(1+) + L-threonine zwitterion + L-isoleucine zwitterion + L-leucine zwitterion + L-valine zwitterion + L-argininium(1+) + L-asparagine zwitterion + glutamate(1-) + L-glutamine zwitterion + L-proline + L-histidine zwitterion + L-alanine zwitterion + L-serine + L-cysteine zwitterion + L-methionine zwitterion + L-phenylalanine + L-tryptophan zwitterion + AMP + GMP(3-) + CMP + UMP(2-) + dAMP + dGMP(2-) + dCMP(2-) + dTMP + glycogen + ATP => ADP + phosphate + biomass | biomass | - | - | -

Genes: SA0994, SA0995, SA0996, SA1357, SA1434, SA1358, SA1435, SA1522, SA1523, SA0112, SA0418, SA0471, SA0162, SA1736, SA1924, SA1859, SA1860, SA2008, SA1170, SA0347, SA0419, SA0346, SA1347, SA1348, SA1184, SA0218, SA0943_1, SA0944, SA0945, SA0946, SA1349, SA1131, SA1132, SA1244, SA1245, SA1518, SA0171, SA2102, SA1863, SA1864, SA1865